Chlorocyclohexane and chlorobenzene degradation in Campylobacter gracilis
Subsystem of 824.5 (emmamglass/PATHGENN), a genome-scale metabolic model of Campylobacter gracilis. It holds 6 reactions and 3 genes.
The model file names no subsystems; reactions are grouped by the subsystem or pathway that their identifiers have in BiGG, VMH, KEGG or MetaCyc, so a group may be only a fragment of its pathway.
Gene identifiers with a prefix, such as mmai:sS8_2508, appear to be sequence matches in KEGG and can belong to other species.

1. rxn03706 (rxn03706_c), EC 1.13.11.2
   4-Chlorocatechol + O2 => 5-Chloro-2-hydroxymuconic semialdehyde + H+  (cytosol)
   Genes: mmai:sS8_2508

2. 4-carboxymethylenebut-2-en-4-olide lactonohydrolase (rxn38509_c), EC 3.1.1.45
   trans-4-Carboxymethylenebut-2-en-4-olide + H2O <=> Maleylacetate + H+  (cytosol)
   Genes: llu:AKJ09_01258 or xba:C7S18_18470

3. 4-Carboxymethylenebut-2-en-4-olide lactonohydrolase (rxn38059_c), EC 3.1.1.45
   4-Carboxymethylenebut-2-en-4-olide + H2O <=> H+ + Maleylacetate  (cytosol)
   Genes: llu:AKJ09_01258 or xba:C7S18_18470

4. 4-carboxymethylenebut-2-en-4-olide lactonohydrolase (rxn04650_c), EC 3.1.1.45
   2,5-Dichloro-carboxymethylenebut-2-en-4-olide + H2O => 2,5-Dichloro-4-oxohex-2-enedioate + H+  (cytosol)
   Genes: llu:AKJ09_01258 or xba:C7S18_18470

5. 2,3,5-trichlorodienelactone lactonohydrolase (rxn15998_c), EC 3.1.1.45
   2,3,5-Trichlorodienelactone + H2O => 2,3,5-Trichloromaleylacetate + H+  (cytosol)
   Genes: llu:AKJ09_01258 or xba:C7S18_18470

6. Protoanemonin lactonohydrolase (rxn03800_c), EC 3.1.1.45
   Protoanemonin + H2O <=> cis-Acetylacrylate + H+  (cytosol)
   Genes: llu:AKJ09_01258 or xba:C7S18_18470

Genes: mmai:sS8_2508, llu:AKJ09_01258, xba:C7S18_18470